# Oxidative phosphorylation - Rhodococcus sp. RDE2
KEGG pathway rhrd00190
Organism: Rhodococcus sp. RDE2 (Prokaryotes > Bacteria > Actinomycetota > Rhodococcus)
The steps and any description are KEGG's general ones. This genome's genes are matched to them by orthology.
Only part of this genome's gene assignments is listed here.
Class: Metabolism > Energy metabolism

Reactions
- Succinate + Quinone => Fumarate + Hydroquinone. Quinone + Succinate <=> Hydroquinone + Fumarate (R02164, EC 1.3.5.1). Catalysed by succinate dehydrogenase flavoprotein subunit: sdhA (RDE2_29370), RDE2_34250; succinate dehydrogenase iron-sulfur subunit: sdhB (RDE2_29360), RDE2_34260; succinate dehydrogenase membrane anchor subunit: RDE2_34240.
- Ubiquinone + NADH + H+ => Ubiquinol + NAD+. Ubiquinone + NADH + H+ + 4 H+ <=> Ubiquinol + NAD+ + 4 H+ (R11945, EC 7.1.1.2). Catalysed by NADH-quinone oxidoreductase subunit A: nuoA (RDE2_28740); NADH-quinone oxidoreductase subunit B: nuoB (RDE2_28730); NADH-quinone oxidoreductase subunit D: nuoD (RDE2_28710); NADH-quinone oxidoreductase subunit F: RDE2_28700; NADH-quinone oxidoreductase subunit H: nuoH (RDE2_28680); NADH-quinone oxidoreductase subunit I: nuoI (RDE2_28670); NADH-quinone oxidoreductase subunit J: nuoJ (RDE2_28660); NADH-quinone oxidoreductase subunit K: nuoK (RDE2_28650); NADH-quinone oxidoreductase subunit L: nuoL (RDE2_28640); NADH-quinone oxidoreductase subunit M: nuoM (RDE2_28630); NADH-quinone oxidoreductase subunit N: nuoN (RDE2_28620).

Other genes on the map
- RDE2_07030: cytochrome bd ubiquinol oxidase subunit I [K00425; EC 7.1.1.7]
- ppk (RDE2_31540): polyphosphate kinase [K00937; EC 2.7.4.1]
- RDE2_17190: F-type H+-transporting ATPase subunit c [K02110]
- atpA (RDE2_17220): F-type H+/Na+-transporting ATPase subunit alpha [K02111; EC 7.1.2.2, 7.2.2.1]
- atpD (RDE2_17240): F-type H+/Na+-transporting ATPase subunit beta [K02112; EC 7.1.2.2, 7.2.2.1]
- atpH (RDE2_17210): F-type H+-transporting ATPase subunit delta [K02113]
- atpC (RDE2_17250): F-type H+-transporting ATPase subunit epsilon [K02114]
- atpG (RDE2_17230): F-type H+-transporting ATPase subunit gamma [K02115]
- ctaB (RDE2_22270): heme o synthase [K02257; EC 2.5.1.141]
- ctaC (RDE2_30240): cytochrome c oxidase subunit II [K02275; EC 7.1.1.9]
- RDE2_30170: cytochrome c oxidase subunit III [K02276; EC 7.1.1.9]
- RDE2_30190: quinol---cytochrome c reductase iron-sulfur subunit [K03890; EC 7.1.1.8]
- RDE2_30200: quinol---cytochrome-c reductase cytochrome b subunit [K03891; EC 7.1.1.8]
- ctaF (RDE2_30230): cytochrome c oxidase subunit IV [K27109; EC 7.1.1.9]

Modules complete in this genome
- Succinate dehydrogenase, prokaryotes (M00149)
- Cytochrome bc1 complex respiratory unit (M00151)
- Cytochrome c oxidase, prokaryotes (M00155)
- F-type ATPase, prokaryotes and chloroplasts (M00157)
